Tyrosine Biosynthesis (PW300276)

Organism: Campylobacter fetus subsp. fetus 82-40
Category: Metabolic
Propagated by homology from PW000806

Description:
Tyrosine is one of the amino acid used in protein synthesis. The tyrosine biosynthesis pathways is connected with the chorismate biosynthesis pathway. Chorismate biosynthesis produce the chorismate, which can further be converted to prephenate by T-protein. Combined with cofactor, NAD, prephenate has been further converted to 4-Hydroxyphenylpyruvic acid by T-protein with generated NADH and carbon dioxide. Tyrosine aminotransferase catalyzes 4-Hydroxyphenylpyruvic acid to tyrosine, and also converts glutamic acid to oxoglutaric acid. Tyrosine will be further catalyzed into various molecules such as 2-iminoacetate, p-Cresol, 5'Deoxyadenosine and L-Methionine; or it will be exported from cell via the lysine exporter.